Reactions with no subsystem in Komagataella phaffii GS115
Subsystem of P. pastoris model iMT1026 v3 (27410/group-assignment-2021-group-8-malonic-acid-in-k-phaffii), a genome-scale metabolic model of Komagataella phaffii GS115. It holds 23 reactions and 15 genes.

1. Acetyl-CoA:alcohol O-acetyltransferase, EC 2.3.1.84
   Acetyl-CoA + Ethanol => CoA + ethylacetate  (cytosol)

2. Alcohol Acetyltransferase (2-methylbutanol)
   Acetyl-CoA + 2-methyl-1-butanol => CoA + 2-methylbutyl acetate  (cytosol)

3. Alcohol Acetyltransferase (Phenylethanol alcohol)
   Acetyl-CoA + 2-Phenylethanol => CoA + Phenethyl acetate  (cytosol)

4. Isoamyl acetate-hydrolyzing esterase
   Acetyl-CoA + Isoamyl alcohol => CoA + Isoamyl acetate  (cytosol)

5. Isobutyl acetate-hydrolyzing esterase
   Acetyl-CoA + Isobutyl alcohol => CoA + isobutyl acetate  (cytosol)

6. Pectin hydrolase
   H2O + Pectin => D-Galacturonate  (extracellular space)

7. hydrogen peroxide reductase (thioredoxin), EC 1.11.1.15, 1.11.1.16
   H2O2 + Reduced thioredoxin => 2 H2O + Oxidized thioredoxin  (cytosol)
   Genes: PAS_chr2-2_0220 or PAS_chr4_0284

8. trans-aconitate 3-methyltransferase, EC 2.1.1.145
   S-Adenosyl-L-methionine + trans-Aconitate => S-Adenosyl-L-homocysteine + E-3-carboxyl-2-pentenedioate 5-methyl ester  (cytosol)
   Genes: PAS_chr3_0330

9. 2-deoxyglucose-6-phosphatase, EC 3.1.3.68
   H2O + 2-Deoxy-D-glucose 6-phosphate => Phosphate + 2-Deoxy-D-glucose  (cytosol)
   Genes: PAS_chr2-1_0016

10. hydrogen peroxide reductase (thioredoxin), mitochondrial, EC 1.11.1.15, 1.11.1.16
   H2O2 + Reduced thioredoxin <=> 2 H2O + Oxidized thioredoxin  (mitochondria)
   Genes: PAS_chr4_0284 or PAS_chr3_0906

11. Thioredoxin, nuclear, irreversible, EC 1.11.1.15, 1.11.1.16
   Reduced thioredoxin + H2O2 => 2 H2O + Oxidized thioredoxin  (nucleus)
   Genes: PAS_chr4_0284 or PAS_chr1-1_0155

12. hydrogen peroxide reductase (thioredoxin), peroxisomal, EC 1.11.1.15, 1.11.1.16
   H2O2 + Reduced thioredoxin <=> 2 H2O + Oxidized thioredoxin  (peroxisome)
   Genes: PAS_chr4_0284 or PAS_chr1-4_0659

13. Electron transfer flavoprotein-ubiquinone oxidoreductase, EC 1.5.5.1
   Ubiquinone-6 + Reduced electron-transferring flavoprotein <=> Ubiquinol-6 + Electron-transferring flavoprotein  (mitochondria)
   Genes: PAS_chr1-4_0058

14. L-ascorbate:oxygen oxidoreductase, EC 1.16.3.1
   4 H+ + Oxygen + 4 Fe2+ => 2 H2O + 4 Fe3+  (cytosol)
   Genes: PAS_chr2-1_0787 or Q9C1Z1_PICPA

15. frdo, EC 1.18.1.2
   H+ + 2 Reduced ferredoxin + NADP <=> 2 Oxidized ferredoxin + NADPH  (cytosol)
   Genes: PAS_chr3_0058

16. nitric oxide dioxygenase, EC 1.14.12.17
   2 Oxygen + NADH + 2 Nitric oxide <=> H+ + NAD+ + 2 Nitrate  (cytosol)
   Genes: PAS_chr1-4_0188

17. hypotaurine:NAD+ oxidoreductase, EC 1.8.1.3
   H2O + NAD+ + Hypotaurine => H+ + NADH + Taurine  (cytosol)

18. 3-Oxo-5alpha-steroid:(acceptor) delta4-oxidoreductase, EC 1.3.99.5
   NAD+ + 3-Oxo-5alpha-steroid <=> H+ + NADH + 3-Oxo-delta4-steroid  (cytosol)
   Genes: PAS_chr1-4_0673

19. 4-Nitrophenyl phosphate phosphohydrolase, EC 3.1.3.41
   H2O + 4-Nitrophenyl phosphate => H+ + Phosphate + 4-Nitrophenol  (cytosol)
   Genes: PAS_chr2-2_0034

20. 3-Mercaptopyruvate:cyanide sulfurtransferase, EC 2.8.1.2
   H+ + Sulfite + Mercaptopyruvate => Pyruvate + Thiosulfate  (cytosol)
   Genes: PAS_chr2-1_0698

21. BAPTA
   beta-Alanine + Pyruvate => 3-Oxopropanoate + L-Alanine  (cytosol)

22. MSADH
   3-Oxopropanoate + NADP + H2O => malonic_acid + NADPH + H+  (cytosol)

23. mac_etoEX
   malonic_acid [cytosol] => malonic_acid [extracellular space]